One subsystem of Path2Models BMID000000141639, a genome-scale metabolic model of Sphaerochaeta globosa (strain ATCC BAA-1886 / DSM 22777 / Buddy): 5 reactions and 9 genes.
The model assigns no subsystems; reactions are grouped by the KEGG pathway of their KEGG reaction, so a group may be only a fragment of its pathway. Arrows are two-way because the pipeline did not curate directions.

- H(+) + ADP + phosphate + UDP-N-acetylmuramoyl-L-alanyl-D-glutamate(4-) ⇌ UDP-N-acetylmuramoyl-L-alaninate(3-) + ATP + D-glutamate in the intracellular. UDP-N-acetylmuramoyl-L-alanine:D-glutamate ligase(ADP-forming) (EC 6.3.2.9), encoded by SpiBuddy_1205.
- H(+) + UDP-N-acetylmuramoyl-L-alaninate(3-) + ADP + phosphate ⇌ ATP + L-alanine zwitterion + UDP-N-acetyl-alpha-D-muramate in the intracellular. UDP-N-acetylmuramate:L-alanine ligase (ADP-forming) (EC 6.3.2.8), encoded by SpiBuddy_1785.
- H2O + L-glutamine zwitterion ⇌ NH4(+) + L-glutamate in the intracellular. L-Glutamine amidohydrolase (EC 1.4.1.13, 1.4.7.1, 3.5.1.2, 3.5.1.38, 4.3.3.6, 6.3.5.4, 6.3.5.5), encoded by SpiBuddy_0108 or SpiBuddy_0115 or SpiBuddy_1174.
- H2O + NADP(+) + L-glutamate ⇌ H(+) + NH4(+) + 2-oxoglutarate + NADPH in the intracellular. L-Glutamate:NADP+ oxidoreductase (deaminating) (EC 1.4.1.13, 1.4.1.2, 1.4.1.3, 1.4.1.4), encoded by SpiBuddy_0061 or SpiBuddy_1945 or SpiBuddy_2026 or SpiBuddy_2145.
- H2O + NAD(+) + L-glutamate ⇌ H(+) + NADH(2-) + NH4(+) + 2-oxoglutarate in the intracellular. L-glutamate:NAD+ oxidoreductase (deaminating) (EC 1.4.1.2, 1.4.1.3, 1.4.1.4), encoded by SpiBuddy_0061 or SpiBuddy_1945 or SpiBuddy_2026 or SpiBuddy_2145.

Genes: SpiBuddy_0061, SpiBuddy_1945, SpiBuddy_2026, SpiBuddy_2145, SpiBuddy_1785, SpiBuddy_1205, SpiBuddy_0108, SpiBuddy_0115, SpiBuddy_1174

Subsystem: D-Glutamine and D-glutamate metabolism